AGORA2 Salmonella enterica subsp enterica serovar Montevideo str 42N, a genome-scale metabolic model of Salmonella enterica subsp enterica serovar Montevideo str 42N: subsystems with one or two reactions

Polycyclic aromatic hydrocarbon degradation
1. Salicylate hydroxylase (EC 1.14.13.1) (1H2NPTH)
   1-Hydroxy-2-naphthoate + 2 H+ + NADH + O2 → 1,2-Naphthalenediol + CO2 + H2O + NAD+  (cytosol)
   Genes: WP_000150099.1
2. salicylate,NADH:oxygen oxidoreductase (1-hydroxylating, decarboxylating) (SALCACD), EC 1.14.13.1
   H+ + NADH + O2 + Salicylic acid, o-Hydroxybenzoic acid → Catechol + CO2 + H2O + NAD+  (cytosol)
   Genes: WP_000150099.1

Chlorocyclohexane and chlorobenzene degradation
1. 2-chloro-2,5-dihydro-5-oxofuran-2-acetate lyase (decyclizing) (2CLDHOFAL)
   2-Chloro-cis,cis-muconate + H+ ⇌ Hydrochloric Acid + trans-4-Carboxymethylenebut-2-en-4-olide  (cytosol)
   Genes: WP_001129708.1
2. (2R)-2-chloro-2,5-dihydro-5-oxofuran-2-acetate lyase (ring-opening) (2RCDHOFAL)
   2-Chloro-2,5-dihydro-5-oxofuran-2-acetate ⇌ 3-Chloro-cis,cis-muconate + H+  (cytosol)
   Genes: WP_001129708.1

Carbon fixation pathways in prokaryotes
1. 3-Hydroxypropionyl-CoA hydro-lyase (3HPCOAHL)
   3-hydroxypropanoyl-CoA(4-) ⇌ H2O + acryloyl-CoA(4-)  (cytosol)
   Genes: (SEEM42N_RS24565 or SEEM42N_RS37700) or (WP_001069118.1 or SEEM42N_RS39190)

alpha-Linolenic acid metabolism
1. 8-[(1R,2R)-3-oxo-2-{(Z)-pent-2-enyl}cyclopentyl]octanoate:NADP+ 4-oxidoreductase (3OPCPOOR)
   8-[(1R,2R)-3-Oxo-2-{(Z)-pent-2-enyl}cyclopentyl]octanoate + NADP+ ⇌ 9(S),13(S)-12-Oxo-PDA + H+ + NADPH  (cytosol)
   Genes: WP_000814359.1

Glycine, serine and threonine metabolism
1. 2-Aminobut-2-enoate aminohydrolase (spontaneous) (ABAH)
   2-Aminobut-2-enoate + H2O ⇌ 2-Oxobutanoate + Ammonium  (cytosol)
   Genes: SEEM42N_RS38865

Phosphonate and phosphinate metabolism
1. 2 aminoethylphosphonate pyruvate transaminase (AEPPT), EC 2.6.1.37
   (2-Aminoethyl)phosphonate + Pyruvate → L-alanine + Phosphonoacetaldehyde  (cytosol)
   Genes: SEEM42N_RS25495

Atrazine degradation
1. biuret amidohydrolase (BUAMDH)
   Biuret + H2O ⇌ Allophanate + Ammonium  (cytosol)
   Genes: WP_000114987.1 or SEEM42N_RS32060
2. Biuret amidohydrolase (BURTADH)
   Biuret + H2O + H+ ⇌ CO2 + Ammonium + Urea  (cytosol)
   Genes: WP_000114987.1 or SEEM42N_RS32060

Transport, extracellular
1. Benzamide diffusion extracellular to periplasm (BZAMtex)
   Benzamide [extracellular space] ⇌ Benzamide [periplasm]

Benzoate degradation
1. 1,2-dihydrodihydroxybenzoate dehydrogenase (BZDIOLDH), EC 1.3.1.25
   cis-1,2-dihydroxycyclohexa-3,5-diene-1-carboxylate + NAD+ → Catechol + CO2 + H+ + NADH  (cytosol)
   Genes: WP_000135728.1
2. 4-Carboxy-2-hydroxymuconate semialdehyde Hydrolase (CHMSAH)
   4-Carboxy-2-hydroxymuconate semialdehyde + H2O ⇌ 4-Carboxy-2-oxo-4-pentenoate + Formate + H+  (cytosol)
   Genes: SEEM42N_RS31550

C5-branched dibasic acid metabolism
1. (3S)-citryl-CoA oxaloacetate-lyase (acetyl-CoA-forming) (CCOAOAAL)
   (3S)-Citryl-CoA ⇌ Acetyl-CoA + H+ + Oxaloacetate  (cytosol)
   Genes: WP_000280842.1 or SEEM42N_RS28030

Oxidative phosphorylation
1. Cytochrome c peroxidase (CCP), EC 1.11.1.5
   2 Ferrocytochrome C + Hydrogen peroxide + 2 H+ → 2 Ferricytochrome c + 2 H2O  (cytosol)
   Genes: WP_000724469.1
2. Inorganic Diphosphatase (PPA), EC 3.6.1.1
   H2O + Diphosphate → H+ + 2 phosphate  (cytosol)
   Genes: (WP_000055079.1 or SEEM42N_RS42955) or WP_001231950.1

Biosynthesis of siderophore group nonribosomal peptides
1. isochorismatase (ICHORT), EC 3.3.2.1
   H2O + Isochorismate → 2,3-Dihydro-2,3-dihydroxybenzoate + Pyruvate  (cytosol)
   Genes: SEEM42N_RS41565 or WP_001007166.1
2. 2,3-dihydro-2,3-dihydroxybenzoate dehydrogenase (DHBD), EC 1.3.1.28
   2,3-Dihydro-2,3-dihydroxybenzoate + NAD+ ⇌ 2,3-Dihydroxybenzoate + H+ + NADH  (cytosol)
   Genes: SEEM42N_RS41570

Nicotine degradation
1. 2,6-dihydroxypseudooxynicotine hydrolase (DHPONHL)
   2,6-Dihydroxypseudooxynicotine + H2O ⇌ 2,6-Dihydroxypyridine + 4-Methylaminobutyrate + H+  (cytosol)
   Genes: SEEM42N_RS31550
2. 2,3-Dimethylmalate pyruvate-lyase (DMMPL)
   2,3-Dimethylmalate ⇌ Propionate + Pyruvate  (cytosol)
   Genes: WP_000640013.1

Primary amine metabolism
1. NADH:trimethylamine-N-oxide oxidoreductase, irreversible (FTMAORi)
   FAD + H2O + trimethylamine → FADH2 + H+ + Trimethylamine N-oxide  (cytosol)
   Genes: SEEM42N_RS24145
2. NADH:trimethylamine-N-oxide oxidorductase, irreversible (NTMAORi)
   2 H+ + NADH + Trimethylamine N-oxide → H2O + NAD+ + trimethylamine  (cytosol)
   Genes: SEEM42N_RS24145

tRNA Charging
1. glutamyl-tRNA reductase (GLUTRR), EC 1.2.1.70
   L-Glutamyl-tRNA(Glu) + H+ + NADPH → L-Glutamate 1-semialdehyde + NADP+ + tRNA (Glu)  (cytosol)
   Genes: SEEM42N_RS39710 or WP_000173208.1
2. Glutamyl-tRNA synthetase (GLUTRS), EC 6.1.1.17
   ATP + L-glutamate + tRNA (Glu) → AMP + L-Glutamyl-tRNA(Glu) + Diphosphate  (cytosol)
   Genes: SEEM42N_RS33285

Inorganic ion metabolism
1. Hg:NADP+ oxidoreductase (HGOR)
   Mercury + NADP+ ⇌ H+ + Hg2+ + NADPH  (cytosol)
   Genes: SEEM42N_RS31425

Arachidonic acid metabolism
1. Glutathione Peroxidase (HMR_0960), EC 1.11.1.9
   5(S)-HPETE(1-) + 2 Reduced glutathione → 5(S)-HETE + Oxidized glutathione + H2O  (cytosol)
   Genes: SEEM42N_RS41090 or WP_001181570.1

Histone phosphorylation
1. [Protein]-L-serine epimerase (LSERE)
   Protein serine ⇌ [Protein]-D-serine  (cytosol)
   Genes: SEEM42N_RS35150 or WP_000201804.1
2. ATP:protein-L-histidine N(pi)-phosphotransferase (PHPT)
   ATP + Protein histidine → ADP + H+ + Protein N-pros-phosphohistidine  (cytosol)
   Genes: SEEM42N_RS27115 or WP_000095689.1 or SEEM42N_RS24815

Limonene and pinene degradation
1. cis-2-Methyl-5-isopropylhexa-2,5-dienal dehydrogenase (MIPHDDH)
   cis-2-Methyl-5-isopropylhexa-2,5-dienal + H2O + NAD+ ⇌ cis-2-Methyl-5-isopropylhexa-2,5-dienoic acid + 2 H+ + NADH  (cytosol)
   Genes: SEEM42N_RS44205 or WP_000799940.1 or WP_001289141.1
2. trans-2-Methyl-5-isopropylhexa-2,5-dienal dehydrogenase (TMIPHDH)
   H2O + NAD+ + trans-2-Methyl-5-isopropylhexa-2,5-dienal ⇌ 2 H+ + NADH + trans-2-Methyl-5-isopropylhexa-2,5-dienoic acid  (cytosol)
   Genes: WP_000799940.1 or SEEM42N_RS44205 or WP_001289141.1

Alkaloid synthesis
1. N-Methylputrescine:Oxygen Oxidoreductase (Deaminating) (NMPTRCOX), EC 1.4.3.6
   N-methylputrescinium(2+) + O2 → 1-methylpyrrolinium + Hydrogen peroxide + Ammonium  (cytosol)
   Genes: WP_001094307.1

D-Arginine and D-ornithine metabolism
1. Ornithine racemase (ORNR)
   Ornithine ⇌ D-ornithinium(1+)  (cytosol)
   Genes: SEEM42N_RS24565 or SEEM42N_RS37700

Oxalate metabolism
1. Oxalate:CoA ligase (AMP-forming) (OXACOAL), EC 6.2.1.8
   ATP + CoA + H+ + oxalate(2-) ⇌ AMP + oxalyl-CoA + Diphosphate  (cytosol)
   Genes: SEEM42N_RS31520 or WP_000153651.1

Cyanoamino acid metabolism
1. (Z)-phenylacetaldehyde-oxime hydro-lyase (PACALDOHL)
   (Z)-Phenylacetaldehyde oxime ⇌ Benzyl cyanide + H2O  (cytosol)
   Genes: SEEM42N_RS32570 or SEEM42N_RS39590

Aminophosphonate metabolism
1. phosphonoacetaldehyde hydrolase (PACTH), EC 3.11.1.1
   H2O + Phosphonoacetaldehyde → Acetaldehyde + phosphate  (cytosol)
   Genes: WP_001550221.1 or SEEM42N_RS25500

CoA catabolism
1. (R)-Pantetheine Amidohydrolase (PNTEH), EC 3.5.1.92
   H2O + pantetheine → cysteaminium + (R)-Pantothenate  (cytosol)
   Genes: WP_000368438.1 or SEEM42N_RS40935
2. ATP:Pantothenate 4-Phosphotransferase (r0679), EC 2.7.1.33
   N-[(R)-pantothenoyl]-L-cysteinate + ATP ⇌ N-((R)-4-Phosphopantothenoyl)-L-cysteine + ADP + H+  (cytosol)
   Genes: SEEM42N_RS24505

Lipoate metabolism
1. RE1944 (RE1944C), EC 2.3.1.65
   ATP + Lipoate ⇌ lipoyl-AMP(1-) + Diphosphate  (cytosol)
   Genes: SEEM42N_RS28470 or SEEM42N_RS28475

Phosphatidylinositol phosphate metabolism
1. RE3270C
   H2O + 1-phosphatidyl-1D-myo-inositol 3-phosphate(3-) ⇌ 1-phosphatidyl-1D-myo-inositol(1-) + phosphate  (cytosol)
   Genes: WP_000106854.1

Carbon fixation in photosynthetic organisms
1. Sedoheptulose 1,7-bisphosphate 1-phosphohydrolase (S17BPH)
   H2O + Sedoheptulose 1,7-bisphosphate → phosphate + Sedoheptulose 7-phosphate  (cytosol)
   Genes: SEEM42N_RS31320

Isoquinoline alkaloid biosynthesis
1. S-Adenosyl-L-methionine:unsaturated-phospholipid methyltransferase (SALMMT)
   S-Adenosyl-L-methionine + Phospholipid olefinic fatty acid ⇌ S-Adenosyl-L-homocysteine + H+ + Phospholipid methylene fatty acid  (cytosol)
   Genes: SEEM42N_RS37640

Bile acid synthesis
1. Alcohol Dehydrogenase Bile Acid Biosynthesis (r0739)
   NAD+ + 5beta-cholestane-3alpha,7alpha,26-triol ⇌ H+ + NADH + 3alpha,7alpha-dihydroxy-5beta-cholestan-26-al  (cytosol)
   Genes: SEEM42N_RS30630 or SEEM42N_RS43205 or SEEM42N_RS29385 or WP_000864935.1 or WP_000152558.1